Pyruvate Alanine Serine Interconversions in an organism or community that the file does not name
Subsystem of TBhypo3219Balanced (celawson87/reverseEcology), a genome-scale metabolic model of an organism or community that the file does not name. It holds 3 reactions and 3 genes.

1. L-Alanine:3-oxopropanoate aminotransferase (rxn00656), EC 2.6.1.18
   L-Alanine + 3-Oxopropanoate <-> Pyruvate + beta-Alanine  (cytoplasm)
   Genes: kb|g.234901.CDS.835 or kb|g.234901.CDS.834

2. L-Alanine:NAD+ oxidoreductase (deaminating) (rxn00278), EC 1.4.1.1
   NAD + H2O + L-Alanine <-> H+ + NADH + Pyruvate + NH3  (cytoplasm)
   Genes: kb|g.234901.CDS.409

3. L-Alanine:3-oxopropanoate aminotransferase (rxn02925), EC 2.6.1.18
   L-Alanine + 3-Oxo-2-methylpropanoate <-> Pyruvate + L-3-Amino-isobutyrate  (cytoplasm)
   Genes: kb|g.234901.CDS.835 or kb|g.234901.CDS.834

Genes: kb|g.234901.CDS.835, kb|g.234901.CDS.834, kb|g.234901.CDS.409